997873.77 (emmamglass/PATHGENN): Sulfur metabolism
Organism: Bacteroides caccae CL03T12C61
5 reactions and 5 genes.
The model file names no subsystems; reactions are grouped by the subsystem or pathway that their identifiers have in BiGG, VMH, KEGG or MetaCyc, so a group may be only a fragment of its pathway.
Gene identifiers with a prefix, such as clg:Calag_1231, appear to be sequence matches in KEGG and can belong to other species.

- Decylubiquinone + 2 H2S2O3 <-> Decylubiquinol + Tetrathionate in the cytosol. thiosulfate:6-decylubiquinone oxidoreductase (EC 1.8.5.2), encoded by clg:Calag_1231.
- 3-phosphoadenylylsulfate + trdrd <-> Adenosine 3-5-bisphosphate + H+ + Sulfite + trdox in the cytosol. Phosphoadenylyl-Sulfate Reductase (Thioredoxin) (EC 1.8.4.8), encoded by mbar:MSBR2_0612.
- Alkanesulfonate + O2 + FMNH2 <-> RCHO + H2O + FMN + Sulfite in the cytosol. alkanesulfonate, reduced-FMN:oxygen oxidoreductase (EC 1.14.14.5), encoded by pam:PANA_1376.
- H2O + 3-phosphoadenylylsulfate -> Phosphate + APS in the cytosol. 3'-Phospho-5'-Adenylyl Sulfate 3'-Phosphohydrolase (EC 3.1.3.7), encoded by bcac:CGC64_06495 or bcac:CGC64_10405.
- H2O + Homocysteine -> NH3 + H+ + 2-Oxobutyrate + H2S in the cytosol. L-Homocysteine Hydrogen-Sulfide-Lyase (Deaminating; 2-Oxobutanoate-Forming) (EC 4.4.1.2), no gene assigned.

Genes: clg:Calag_1231, mbar:MSBR2_0612, bcac:CGC64_06495, bcac:CGC64_10405, pam:PANA_1376